UTP and CTP de novo biosynthesis in an organism or community that the file does not name
Subsystem of ec042 (PaulineGHG/aucomana), a genome-scale metabolic model of an organism or community that the file does not name. It holds 3 reactions and 4 genes.

1. cytidylate kinase
   ATP + UMP => ADP + UDP  (cytosol)
   Genes: (EC042_1000) or (EC042_0169)

2. ATP:nucleoside-diphosphate phosphatransferase
   UDP + ATP => UTP + ADP  (cytosol)
   Genes: predicted_LF82_1474_vs_FN554766.1;predicted_SF2564_vs_FN554766.1;predicted_EcHS_A2669_vs_FN554766.1;predicted_c3041_vs_FN554766.1;predicted_ECIAI1_2570_vs_FN554766.1;predicted_UTI89_C2840_vs_FN554766.1

3. CTP synthetase
   ATP + L-glutamine + UTP + H2O => 2 H+ + ADP + phosphate + CTP + L-glutamate  (cytosol)
   Genes: EC042_2979

Genes: EC042_2979, EC042_1000, EC042_0169, predicted_LF82_1474_vs_FN554766.1;predicted_SF2564_vs_FN554766.1;predicted_EcHS_A2669_vs_FN554766.1;predicted_c3041_vs_FN554766.1;predicted_ECIAI1_2570_vs_FN554766.1;predicted_UTI89_C2840_vs_FN554766.1